GCF_001718795.1 (allons42/eBiota): Cofactor and Prosthetic Group Biosynthesis
Organism: an organism or community that the file does not name
148 reactions and 146 genes.
The model file names no subsystems; reactions are grouped by the subsystem or pathway that their identifiers have in BiGG, VMH, KEGG or MetaCyc, so a group may be only a fragment of its pathway.

reaction | equation | compartment | EC | gene rule | PMID
4-amino-4-deoxychorismate synthase | Chorismate + L-Glutamine => 4-amino-4-deoxychorismate + L-Glutamate | cytosol | 2.6.1.85 | WP_040143275.1 or WP_069240995.1 | -
4-aminobenzoate synthase | 4-amino-4-deoxychorismate => 4-Aminobenzoate + H+ + Pyruvate | cytosol | 4.1.3.38 | WP_040144352.1 or WP_069240995.1 | -
Dihydropteroate synthase | 4-Aminobenzoate + 6-hydroxymethyl-dihydropterin pyrophosphate => Dihydropteroate + Diphosphate | cytosol | 2.5.1.15 | WP_069241255.1 | -
Dihydrofolate synthase | ATP + Dihydropteroate + L-Glutamate => ADP + 7,8-Dihydrofolate + H+ + Phosphate | cytosol | 6.3.2.17 | WP_069242768.1 | -
Dihydrofolate reductase | 7,8-Dihydrofolate + H+ + NADPH <=> NADP+ + 5,6,7,8-Tetrahydrofolate | cytosol | 1.5.1.3 | WP_069241123.1 | -
1-deoxy-D-xylulose 5-phosphate synthase | Glyceraldehyde 3-phosphate + H+ + Pyruvate => CO2 + 1-deoxy-D-xylulose 5-phosphate | cytosol | 2.2.1.7 | WP_069242739.1 | -
1-deoxy-D-xylulose reductoisomerase | 1-deoxy-D-xylulose 5-phosphate + H+ + NADPH => 2-C-methyl-D-erythritol 4-phosphate + NADP+ | cytosol | 1.1.1.267 | WP_069241511.1 | -
2-C-methyl-D-erythritol 4-phosphate cytidylyltransferase | 2-C-methyl-D-erythritol 4-phosphate + CTP + H+ => 4-(cytidine 5'-diphospho)-2-C-methyl-D-erythritol + Diphosphate | cytosol | 2.7.7.60 | WP_069241492.1 | -
4-(cytidine 5'-diphospho)-2-C-methyl-D-erythritol kinase | 4-(cytidine 5'-diphospho)-2-C-methyl-D-erythritol + ATP => 2-phospho-4-(cytidine 5'-diphospho)-2-C-methyl-D-erythritol + ADP + H+ | cytosol | 2.7.1.148 | WP_069241761.1 | -
2-C-methyl-D-erythritol 2,4-cyclodiphosphate synthase | 2-phospho-4-(cytidine 5'-diphospho)-2-C-methyl-D-erythritol => 2-C-methyl-D-erythritol 2,4-cyclodiphosphate + CMP | cytosol | 4.6.1.12 | WP_040144437.1 | -
2C-methyl-D-erythritol 2,4 cyclodiphosphate dehydratase | 2-C-methyl-D-erythritol 2,4-cyclodiphosphate + NADH => 1-hydroxy-2-methyl-2-(E)-butenyl 4-diphosphate + H2O + NAD+ | cytosol | - | WP_040142815.1 or WP_040144963.1 | -
1-hydroxy-2-methyl-2-(E)-butenyl 4-diphosphate reductase (dmpp) | H+ + 1-hydroxy-2-methyl-2-(E)-butenyl 4-diphosphate + NADH => Dimethylallyl diphosphate + H2O + NAD+ | cytosol | 1.17.1.2 | WP_040141513.1 or WP_040144903.1 | -
Dimethylallyltranstransferase | Dimethylallyl diphosphate + Isopentenyl diphosphate => Geranyl diphosphate + Diphosphate | cytosol | 2.5.1.1 | WP_040139364.1 | -
Geranyltranstransferase | Geranyl diphosphate + Isopentenyl diphosphate => Farnesyl diphosphate + Diphosphate | cytosol | 2.5.1.10 | WP_040139364.1 or WP_040144431.1 | -
Heme O synthase | Farnesyl diphosphate + H2O + Protoheme => Heme O + Diphosphate | cytosol | 2.5.1.- | WP_040142097.1 | -
Octaprenyl pyrophosphate synthase | Farnesyl diphosphate + 5 Isopentenyl diphosphate => All-trans-Octaprenyl diphosphate + 5 Diphosphate | cytosol | 2.5.1.90 | WP_059547873.1 | -
1,4-dihydroxy-2-naphthoate octaprenyltransferase | 1,4-Dihydroxy-2-naphthoate + All-trans-Octaprenyl diphosphate => 2-Demethylmenaquinone 8 + CO2 + H+ + Diphosphate | cytosol | - | - | -
S-adenosylmethione:2-demethylmenaquinone methyltransferase | 2-Demethylmenaquinone 8 + S-Adenosyl-L-methionine => S-Adenosyl-L-homocysteine + H+ + Menaquinone 8 | cytosol | - | WP_040141925.1 or WP_040143374.1 or WP_069243261.1 | -
L-aspartate oxidase | L-Aspartate + Menaquinone 8 => H+ + Iminoaspartate + Menaquinol 8 | cytosol | - | WP_040141519.1 | -
Quinolinate synthase | Dihydroxyacetone phosphate + Iminoaspartate => 2 H2O + Phosphate + Quinolinate | cytosol | 2.5.1.72 | WP_069241992.1 | -
Nicotinate-nucleotide diphosphorylase (carboxylating) | 2 H+ + 5-Phospho-alpha-D-ribose 1-diphosphate + Quinolinate => CO2 + Nicotinate D-ribonucleotide + Diphosphate | cytosol | 2.4.2.19 | WP_040141522.1 | -
Hydroxybenzoate octaprenyltransferase | 4-Hydroxybenzoate + All-trans-Octaprenyl diphosphate => 3-Octaprenyl-4-hydroxybenzoate + Diphosphate | cytosol | 2.5.1.39 | WP_040143455.1 | -
Octaprenyl-hydroxybenzoate decarboxylase | 3-Octaprenyl-4-hydroxybenzoate + H+ => 2-Octaprenylphenol + CO2 | cytosol | 4.1.1.98 | WP_069240785.1 or WP_069241071.1 or (WP_069240785.1 and WP_069241071.1) | -
2-Octaprenylphenol hydroxylase | 2-Octaprenylphenol + 0.5 O2 => 2-Octaprenyl-6-hydroxyphenol | cytosol | - | WP_040141914.1 | -
Undecaprenyl diphosphate synthase | Farnesyl diphosphate + 8 Isopentenyl diphosphate => 8 Diphosphate + Undecaprenyl diphosphate | cytosol | 2.5.1, 2.5.1.31, 2.5.1. | WP_040144484.1 | -
1-hydroxy-2-methyl-2-(E)-butenyl 4-diphosphate reductase (ipdp) | H+ + 1-hydroxy-2-methyl-2-(E)-butenyl 4-diphosphate + NADH => H2O + Isopentenyl diphosphate + NAD+ | cytosol | 1.17.1.2 | WP_040141513.1 or WP_040144903.1 | -
Pyridoxine 5'-phosphate synthase | 1-deoxy-D-xylulose 5-phosphate + NAD+ + O-Phospho-4-hydroxy-L-threonine => CO2 + H+ + 2 H2O + NADH + Pyridoxine 5'-phosphate + Phosphate | cytosol | - | WP_040141883.1 and WP_040143769.1 | -
Pyridoxine 5'-phosphate oxidase | O2 + Pyridoxine 5'-phosphate => Hydrogen peroxide + Pyridoxal 5'-phosphate | cytosol | 1.4.3.5 | WP_040141660.1 or WP_069241484.1 | -
D-alanine transaminase | D-Alanine + Pyridoxal 5'-phosphate => Pyridoxamine 5'-phosphate + Pyruvate | cytosol | - | WP_069241002.1 or WP_069243583.1 or (WP_069241002.1 and WP_069243583.1) | -
Pyridoxamine 5'-phosphate oxidase | H2O + O2 + Pyridoxamine 5'-phosphate => Hydrogen peroxide + Ammonium + Pyridoxal 5'-phosphate | cytosol | 1.4.3.5 | WP_040141660.1 or WP_069241484.1 | -
Alanine transaminase | L-Alanine + Pyridoxal 5'-phosphate => Pyridoxamine 5'-phosphate + Pyruvate | cytosol | - | WP_069241002.1 or WP_069243583.1 or (WP_069241002.1 and WP_069243583.1) | -
Pyridoxal 5-phosphate phosphatase | H2O + Pyridoxal 5'-phosphate => Phosphate + Pyridoxal | cytosol | 3.1.3.74 | WP_040143796.1 or WP_069240849.1 | -
Pyridoxal kinase | ATP + Pyridoxal => ADP + H+ + Pyridoxal 5'-phosphate | cytosol | 2.7.1.35 | WP_040143796.1 | -
Pyridoxine 5-phosphate phosphatase | H2O + Pyridoxine 5'-phosphate => Phosphate + Pyridoxine | cytosol | 3.1.3.74 | WP_040143796.1 | -
Pyridoxine kinase | ATP + Pyridoxine => ADP + H+ + Pyridoxine 5'-phosphate | cytosol | 2.7.1.35 | WP_040143796.1 | -
Thiazole phosphate synthesis | ATP + L-Cysteine + 1-deoxy-D-xylulose 5-phosphate + L-Tyrosine => 4-Methyl-5-(2-phosphoethyl)-thiazole + L-Alanine + AMP + CO2 + H+ + H2O + Diphosphate + 4-Hydroxy-benzyl alcohol | cytosol | - | WP_040144886.1 or WP_059546122.1 or WP_069240808.1 or WP_144245422.1 or (WP_038570406.1 and WP_040142134.1) or (WP_040142134.1 and WP_059546122.1) | -
Thiamine-phosphate diphosphorylase | 2-Methyl-4-amino-5-hydroxymethylpyrimidine diphosphate + 4-Methyl-5-(2-phosphoethyl)-thiazole + H+ => Diphosphate + Thiamin monophosphate | cytosol | 2.5.1.3 | WP_069240807.1 | -
Thiamine-phosphate kinase | ATP + Thiamin monophosphate => ADP + Thiamine diphosphate | cytosol | 2.7.4.16 | WP_144245422.1 | -
Thiamin pyrophosphatase | H2O + Thiamine diphosphate => H+ + Phosphate + Thiamin monophosphate | cytosol | 3.6.1.15 | WP_069241920.1 | -
Thiazole phosphate synthesis | ATP + Dehydroglycine + 1-deoxy-D-xylulose 5-phosphate + H+ + IscS with bound sulfur + NADPH => 4-Methyl-5-(2-phosphoethyl)-thiazole + AMP + CO2 + 2 H2O + IscS sulfur acceptor protein + NADP+ + Diphosphate | cytosol | - | WP_059546122.1 or (WP_040142134.1 and WP_069242726.1) | -
ISC Cysteine desulfuration | L-Cysteine + IscS sulfur acceptor protein => L-Alanine + IscS with bound sulfur | cytosol | - | WP_059546122.1 | -
ISC [2Fe-2S] regeneration | [2Fe-1S] desulfurated iron-sulfur cluster + IscS with bound sulfur + IscU scaffold protein => 4 H+ + IscS sulfur acceptor protein + IscU with bound [2Fe-2S] cluster | cytosol | - | WP_009691729.1 and WP_059546122.1 | -
ISC [2Fe-2S] Synthesis II | FADH2 + 2 Fe2+ + 2 IscS with bound sulfur + IscU with bound [2Fe-2S] cluster => FAD + 6 H+ + 2 IscS sulfur acceptor protein + IscU with two bound [2Fe-2S] clusters | cytosol | - | WP_009691729.1 and WP_040143068.1 and WP_059546122.1 | -
ISC [4Fe-4S] Reduction | FADH2 + 2 H+ + IscU with two bound [2Fe-2S] clusters => FAD + IscU with bound [4Fe-4S] cluster | cytosol | - | WP_009691729.1 | -
ISC [4Fe-4S] Transfer | 4 H+ + IscU with bound [4Fe-4S] cluster => [4Fe-4S] iron-sulfur cluster + IscU scaffold protein | cytosol | - | WP_009691729.1 and WP_011885413.1 | -
Lipoate synthase | [4Fe-4S] iron-sulfur cluster + 2 S-Adenosyl-L-methionine + H+ + NAD+ + Octanoate (protein bound) => [2Fe-2S] iron-sulfur cluster + 2 5'-Deoxyadenosine + 2 Fe2+ + Lipoate (protein bound) + 2 L-Methionine + NADH | cytosol | - | WP_040142177.1 | -
Biotin synthase | [2Fe-2S] iron-sulfur cluster + S-Adenosyl-L-methionine + Dethiobiotin => [2Fe-1S] desulfurated iron-sulfur cluster + Biotin + 5'-Deoxyadenosine + H+ + L-Methionine | cytosol | - | WP_040142258.1 | -
Biotin synthase | Dethiobiotin + 2 Sulfur <=> Biotin + Hydrogen sulfide | cytosol | 2.8.1.6 | - | -
5'-deoxyadenosine nuclosidase | 5'-Deoxyadenosine + H2O => 5'-deoxyribose + Adenine | cytosol | - | WP_156789016.1 | -
Ferrochelatase | Fe2+ + Protoporphyrin => 2 H+ + Protoheme | cytosol | 4.99.1.1 | WP_069240991.1 | -
Sirohydrochlorin ferrochelatase | Fe2+ + Sirohydrochlorin => 3 H+ + Siroheme | cytosol | 4.99.1.4 | WP_040141475.1 | -
ISC [2Fe-2S] Transfer | 4 H+ + IscU with bound [2Fe-2S] cluster => [2Fe-2S] iron-sulfur cluster + IscU scaffold protein | cytosol | - | WP_009691729.1 and WP_011885413.1 | -
MoaD sulfuration (nadh, assumed) | IscS with bound sulfur + MoaD Protein with bound AMP + NADH => AMP + IscS sulfur acceptor protein + MoaD Protein with thiocarboxylate + NAD+ | cytosol | - | (WP_038570608.1 and WP_059546122.1) or (WP_040144314.1 and WP_059546122.1) | -
Molybdopterin synthase | Cyclic pyranopterin monophosphate + Cu2+ + 2 MoaD Protein with thiocarboxylate => 5 H+ + 2 MoaD Protein with carboxylate + Molybdopterin | cytosol | - | (WP_038570608.1 and WP_040144313.1) or (WP_040144313.1 and WP_040144314.1) | -
Molybdopterin synthase sulfurylase | ATP + H+ + MoaD Protein with carboxylate => MoaD Protein with bound AMP + Diphosphate | cytosol | - | WP_040141657.1 or WP_040142134.1 | -
Molybdopterin adenylyltransferase | ATP + H+ + Molybdopterin => Adenylated molybdopterin + Diphosphate | cytosol | 2.7.7.75 | WP_083252960.1 | -
Bis-molybdenum cofactor synthase | Molybdenum cofactor + Adenylated molybdopterin => AMP + Bis-molybdenum cofactor + Cu2+ | cytosol | - | WP_059547607.1 or WP_069241130.1 | -
Bis-molybdopterin guanine dinucleotide synthase (single GDP) | Bis-molybdenum cofactor + GTP + H+ => Bis-molybdopterin mono-guanine dinucleotide + Diphosphate | cytosol | - | WP_069241131.1 | -
Bis-molybdopterin guanine dinucleotide synthase | Bis-molybdopterin mono-guanine dinucleotide + GTP + H+ => Bis-molybdopterin guanine dinucleotide + Diphosphate | cytosol | - | WP_069241131.1 | -
Molybdenum cofactor synthase | 2 H+ + Molybdate + Adenylated molybdopterin => AMP + Cu2+ + H2O + Molybdenum cofactor | cytosol | - | WP_059547607.1 or WP_069241130.1 | -
Gamma-glutamylcysteine synthetase | ATP + L-Cysteine + L-Glutamate => ADP + Gamma-L-Glutamyl-L-cysteine + H+ + Phosphate | cytosol | 6.3.2.2 | WP_040142576.1 | -
Glutathione synthetase | ATP + Gamma-L-Glutamyl-L-cysteine + Glycine => ADP + Reduced glutathione + H+ + Phosphate | cytosol | 6.3.2.3 | WP_040142140.1 | -
Formaldehyde glutathione ligase (spontaneous) | Formaldehyde + Reduced glutathione <=> Hydroxymethylglutathione | cytosol | 4.4.1.22 | none (spontaneous) | -
Formaldehyde dehydrogenase | Hydroxymethylglutathione + NAD+ <=> S-Formylglutathione + H+ + NADH | cytosol | 1.1.1, 1.1.1.284 | WP_069242372.1 | -
S-Formylglutathione hydralase | S-Formylglutathione + H2O => Formate + Reduced glutathione + H+ | cytosol | 3.1.2.12 | WP_040141719.1 or WP_069243086.1 or WP_174554705.1 | -
Glutathione oxidoreductase | Oxidized glutathione + H+ + NADPH <=> 2 Reduced glutathione + NADP+ | cytosol | 1.8.1.7 | WP_040142374.1 | -
Glutamyl-tRNA synthetase | ATP + L-Glutamate + TRNA (Glu) => AMP + L-Glutamyl-tRNA(Glu) + Diphosphate | cytosol | 6.1.1.24 | WP_040144515.1 | -
Glutamyl-tRNA reductase | L-Glutamyl-tRNA(Glu) + H+ + NADPH => L-Glutamate 1-semialdehyde + NADP+ + TRNA (Glu) | cytosol | 1.2.1.70 | WP_040143246.1 | -
Glutamate-1-semialdehyde aminotransferase | L-Glutamate 1-semialdehyde <=> 5-Amino-4-oxopentanoate | cytosol | 5.4.3.8 | WP_059543888.1 or WP_069243443.1 | -
Porphobilinogen synthase | 2 5-Amino-4-oxopentanoate => H+ + 2 H2O + Porphobilinogen | cytosol | 4.2.1.24 | WP_059545468.1 | -
Hydroxymethylbilane synthase | H2O + 4 Porphobilinogen => Hydroxymethylbilane + 4 Ammonium | cytosol | 4.3.1.8 | WP_069241632.1 | -
Uroporphyrinogen-III synthase | Hydroxymethylbilane => H2O + Uroporphyrinogen III | cytosol | 4.2.1.75 | WP_069241631.1 | -
Uroporphyrinogen methyltransferase | 2 S-Adenosyl-L-methionine + Uroporphyrinogen III => 2 S-Adenosyl-L-homocysteine + Dihydrosirohydrochlorin + H+ | cytosol | 2.1.1.107 | WP_040141475.1 or WP_059547460.1 | -
Sirohydrochlorin dehydrogenase (NAD) | Dihydrosirohydrochlorin + NAD+ => H+ + NADH + Sirohydrochlorin | cytosol | 1.3.1.76 | WP_040141475.1 | -
Uroporphyrinogen decarboxylase (uroporphyrinogen III) | 4 H+ + Uroporphyrinogen III => 4 CO2 + Coproporphyrinogen III | cytosol | 4.1.1.37 | WP_069241912.1 | -
Coproporphyrinogen oxidase (O2 required) | Coproporphyrinogen III + 2 H+ + O2 => 2 CO2 + 2 H2O + Protoporphyrinogen IX | cytosol | 1.3.3.3 | WP_059546401.1 | -
Protoporphyrinogen oxidase (aerobic) | 1.5 O2 + Protoporphyrinogen IX => 3 H2O + Protoporphyrin | cytosol | 1.3.3.4 | WP_038570879.1 or WP_040143242.1 or WP_144245423.1 | -
Oxygen Independent coproporphyrinogen-III oxidase | 2 S-Adenosyl-L-methionine + Coproporphyrinogen III => 2 CO2 + 2 5'-Deoxyadenosine + 2 L-Methionine + Protoporphyrinogen IX | cytosol | 1.3.99.22 | WP_069241053.1 or WP_069241087.1 | -
O-Phospho-4-hydroxy-L-threonine:2-oxoglutarate aminotransferase | L-Glutamate + 2-Oxo-3-hydroxy-4-phosphobutanoate <=> 2-Oxoglutarate + O-Phospho-4-hydroxy-L-threonine | cytosol | 2.6.1.52 | WP_040143691.1 | -
S-adenosylmethione:2-demthylmenaquinole methyltransferase (menaquinone 8) | 2-Demethylmenaquinol 8 + S-Adenosyl-L-methionine => S-Adenosyl-L-homocysteine + H+ + Menaquinol 8 | cytosol | 2.1.1.163 | WP_040141925.1 | -
4-amino-2-methyl-5-phosphomethylpyrimidine synthetase | 5-amino-1-(5-phospho-D-ribosyl)imidazole + H2O + NAD+ => 4-Amino-2-methyl-5-phosphomethylpyrimidine + 2 Formate + 3 H+ + NADH | cytosol | - | WP_040143844.1 | -
Phosphomethylpyrimidine kinase | 4-Amino-2-methyl-5-phosphomethylpyrimidine + ATP => 2-Methyl-4-amino-5-hydroxymethylpyrimidine diphosphate + ADP | cytosol | 2.7.4.7 | WP_040143547.1 or WP_069241971.1 | -
2-Methyl-4-amino-5-hydroxymethylpyrimidine diphosphatase | 2-Methyl-4-amino-5-hydroxymethylpyrimidine diphosphate + H2O => 4-Amino-2-methyl-5-phosphomethylpyrimidine + H+ + Phosphate | cytosol | - | WP_069240849.1 or WP_069241920.1 | -
Aspartate 1-decarboxylase | L-Aspartate + H+ => Beta-Alanine + CO2 | cytosol | 4.1.1.15 | WP_040141426.1 or WP_069242545.1 | -
Pantothenate synthase | Beta-Alanine + ATP + (R)-Pantoate => AMP + H+ + (R)-Pantothenate + Diphosphate | cytosol | 6.3.2.1 | WP_040141424.1 | -
Pantothenate kinase | ATP + (R)-Pantothenate => D-4'-Phosphopantothenate + ADP + H+ | cytosol | 2.7.1.33 | WP_069241798.1 | -
Phosphopantothenate-cysteine ligase | D-4'-Phosphopantothenate + CTP + L-Cysteine => N-((R)-4-Phosphopantothenoyl)-L-cysteine + CMP + H+ + Diphosphate | cytosol | 6.3.2.5 | WP_059548766.1 | -
Phosphopantothenoylcysteine decarboxylase | N-((R)-4-Phosphopantothenoyl)-L-cysteine + H+ => CO2 + Pantetheine 4'-phosphate | cytosol | 4.1.1.36 | WP_059548766.1 | -
Pantetheine-phosphate adenylyltransferase | ATP + H+ + Pantetheine 4'-phosphate => Dephospho-CoA + Diphosphate | cytosol | 2.7.7.3 | WP_006398238.1 | -
Dephospho-CoA kinase | ATP + Dephospho-CoA => ADP + CoA + H+ | cytosol | 2.7.1.24 | WP_040143335.1 | -
L-aspartate oxidase | L-Aspartate + Ubiquinone-8 => H+ + Iminoaspartate + Ubiquinol-8 | cytosol | - | WP_040141519.1 | -
L-aspartate oxidase | L-Aspartate + Fumarate => H+ + Iminoaspartate + Succinate | cytosol | 1.5.99 | WP_040141519.1 | -
L-aspartate oxidase | L-Aspartate + O2 => H+ + Hydrogen peroxide + Iminoaspartate | cytosol | 1.4.3.16 | WP_040141519.1 | -
Biotin synthase (ala-L producing) | L-Cysteine + Dethiobiotin => L-Alanine + Biotin + 2 H+ | cytosol | - | WP_040142258.1 | -
Biotin synthase | S-Adenosyl-L-methionine + Dethiobiotin + Sulfur => Biotin + 5'-Deoxyadenosine + H+ + L-Methionine | cytosol | 2.8.1.6 | WP_040142258.1 | -
Chorismate pyruvate lyase | Chorismate => 4-Hydroxybenzoate + Pyruvate | cytosol | 4.1.3.40 | WP_069241986.1 | -
Cyclic pyranopterin monophosphate synthase | GTP + H2O => Cyclic pyranopterin monophosphate + Diphosphate | cytosol | 4.1.99.18 | WP_040141784.1 or (WP_040141784.1 and WP_069242448.1) | -
3,4-Dihydroxy-2-butanone-4-phosphate synthase | D-Ribulose 5-phosphate => 3,4-dihydroxy-2-butanone 4-phosphate + Formate + H+ | cytosol | 4.1.99.12 | WP_040140267.1 or WP_059543892.1 or WP_069241735.1 | -
Riboflavin synthase | 4-(1-D-Ribitylamino)-5-aminouracil + 3,4-dihydroxy-2-butanone 4-phosphate => 6,7-Dimethyl-8-(1-D-ribityl)lumazine + 2 H2O + Phosphate | cytosol | 2.5.1.78 | WP_040143614.1 or WP_059545338.1 | -
Riboflavin synthase | 2 6,7-Dimethyl-8-(1-D-ribityl)lumazine => 4-(1-D-Ribitylamino)-5-aminouracil + Riboflavin | cytosol | 2.5.1.9 | WP_040143614.1 or WP_069241073.1 | -
Flavin reductase | H+ + NADPH + Riboflavin => NADP+ + Reduced riboflavin | cytosol | 1.5.1.41 | - | -
Riboflavin kinase | ATP + Riboflavin => ADP + FMN + H+ | cytosol | 2.7.1.26 | WP_040141532.1 or WP_040141700.1 | -
FMN adenylyltransferase | ATP + FMN + H+ => FAD + Diphosphate | cytosol | 2.7.7.2 | WP_040141532.1 | -
FMN reductase | FMN + H+ + NADH => Reduced FMN + NAD+ | cytosol | 1.5.1.42 | WP_040138602.1 or WP_069242468.1 | -
FMN reductase | FMN + H+ + NADPH => Reduced FMN + NADP+ | cytosol | 1.5.1.39 | WP_069242468.1 | -
2,3-dihydroxybenzoylserine hydrolase | 2,3-dihydroxybenzoylserine + H2O => 2,3-Dihydroxybenzoate + L-Serine | cytosol | - | - | -
2,3-dihydroxybenzoate adenylate synthase | 2,3-Dihydroxybenzoate + ATP + H+ => (2,3-Dihydroxybenzoyl)adenylate + Diphosphate | cytosol | 2.7.7.58 | - | -
Enterochelin synthase | 3 (2,3-Dihydroxybenzoyl)adenylate + 3 L-seryl-AMP => 6 AMP + Enterochelin + 6 H+ | cytosol | - | - | -
(L-seryl)adenylate synthase | ATP + H+ + L-Serine <=> Diphosphate + L-seryl-AMP | cytosol | - | WP_069241381.1 | -
1-Deoxy-D-xylulose kinase | ATP + 1-deoxy-D-xylulose => ADP + 1-deoxy-D-xylulose 5-phosphate + H+ | cytosol | 2.7.1 | WP_069242375.1 | -
Erythrose 4-phosphate dehydrogenase | D-Erythrose 4-phosphate + H2O + NAD+ <=> 4-Phospho-D-erythronate + 2 H+ + NADH | cytosol | 1.2.1.72 | - | -
Erythronate 4-phosphate (4per) dehydrogenase | 4-Phospho-D-erythronate + NAD+ <=> H+ + NADH + 2-Oxo-3-hydroxy-4-phosphobutanoate | cytosol | 1.1.1.290 | - | -
FAD reductase | FAD + H+ + NADH => FADH2 + NAD+ | cytosol | 1.5.1.45 | WP_038571445.1 | -
GDP diphosphokinase | ATP + GDP => AMP + H+ + Guanosine 3',5'-bis(diphosphate) | cytosol | 2.7.6.5 | WP_040144033.1 or WP_069241088.1 | -
Guanosine-3',5'-bis(diphosphate) 3'-diphosphatase | H2O + Guanosine 3',5'-bis(diphosphate) => GDP + Diphosphate | cytosol | 3.1.7.2 | WP_069241088.1 | -
Glutathione hydralase (periplasmic) | Reduced glutathione + H2O => Cys-Gly + L-Glutamate | periplasm | 3.4.19, 3.4.19.13 | WP_069242879.1 | -
GTP cyclohydrolase I | GTP + H2O => 2-Amino-4-hydroxy-6-(erythro-1,2,3-trihydroxypropyl)dihydropteridine triphosphate + Formate + H+ | cytosol | 3.5.4.16 | WP_038570893.1 or WP_040138988.1 or WP_040141007.1 | -
Dihydroneopterin triphosphate pyrophosphatase | 2-Amino-4-hydroxy-6-(erythro-1,2,3-trihydroxypropyl)dihydropteridine triphosphate + H2O => Dihydroneopterin monophosphate + H+ + Diphosphate | cytosol | 3.6.1.67 | WP_040141906.1 or WP_040143331.1 or WP_040143344.1 or WP_059547560.1 or WP_069240918.1 or WP_069242793.1 | -
Dihydroneopterin monophosphate dephosphorylase | Dihydroneopterin monophosphate + H2O => Dihydroneopterin + Phosphate | cytosol | 3.6.1.- | WP_040143344.1 or WP_069240918.1 or WP_069242793.1 | -
Dihydroneopterin aldolase reversible | Dihydroneopterin <=> 6-hydroxymethyl dihydropterin + Glycolaldehyde | cytosol | 4.1.2.25 | WP_040142336.1 | -
6-hydroxymethyl-dihydropterin pyrophosphokinase | 6-hydroxymethyl dihydropterin + ATP => 6-hydroxymethyl-dihydropterin pyrophosphate + AMP + H+ | cytosol | 2.7.6.3 | WP_040143481.1 | -
GTP cyclohydrolase II (25drapp) | GTP + 3 H2O => 2,5-Diamino-6-(ribosylamino)-4-(3H)-pyrimidinone 5'-phosphate + Formate + 2 H+ + Diphosphate | cytosol | 3.5.4.25 | WP_040140267.1 or WP_059543892.1 | -
Diaminohydroxyphosphoribosylaminopryrimidine deaminase (25drapp) | 2,5-Diamino-6-(ribosylamino)-4-(3H)-pyrimidinone 5'-phosphate + H+ + H2O => 5-Amino-6-(5'-phosphoribosylamino)uracil + Ammonium | cytosol | 3.5.4.26 | WP_069241074.1 | -
5-amino-6-(5-phosphoribosylamino)uracil reductase | 5-Amino-6-(5'-phosphoribosylamino)uracil + H+ + NADPH => 5-Amino-6-(5'-phosphoribitylamino)uracil + NADP+ | cytosol | 1.1.1.193 | WP_069241074.1 | -
Pyrimidine phosphatase | 5-Amino-6-(5'-phosphoribitylamino)uracil + H2O => 4-(1-D-Ribitylamino)-5-aminouracil + Phosphate | cytosol | 3.1.3.- | WP_069241808.1 | -
GTP diphosphokinase | ATP + GTP => AMP + Guanosine 3'-diphosphate 5'-triphosphate + H+ | cytosol | 2.7.6.5 | WP_040144033.1 | -
Guanosine 3'-diphosphate 5'-triphosphate 3'-diphosphatase | Guanosine 3'-diphosphate 5'-triphosphate + H2O => GTP + Diphosphate | cytosol | 3.1.7.2 | WP_069241088.1 | -
Guanosine-5'-triphosphate,3'-diphosphate diphosphatase | Guanosine 3'-diphosphate 5'-triphosphate + H2O => H+ + Phosphate + Guanosine 3',5'-bis(diphosphate) | cytosol | 3.6.1.40 | WP_059543640.1 | -
Hydroxymethylpyrimidine kinase (ATP) | 4-Amino-5-hydroxymethyl-2-methylpyrimidine + ATP => 4-Amino-2-methyl-5-phosphomethylpyrimidine + ADP + H+ | cytosol | 2.7.1.49 | WP_040143547.1 or WP_040143796.1 or WP_069241971.1 | -
Isochorismate synthase | Chorismate <=> Isochorismate | cytosol | 5.4.4.2 | - | -
Lipoyl(octanoyl) transferase | H+ + Octanoyl-ACP (n-C8:0ACP) => Acyl carrier protein + Octanoate (protein bound) | cytosol | - | WP_040142179.1 | -
3-methyl-2-oxobutanoate hydroxymethyltransferase | 3-Methyl-2-oxobutanoate + H2O + 5,10-Methylenetetrahydrofolate => 2-Dehydropantoate + 5,6,7,8-Tetrahydrofolate | cytosol | 2.1.2.11 | WP_040143479.1 | -
2-dehydropantoate 2-reductase | 2-Dehydropantoate + H+ + NADPH => NADP+ + (R)-Pantoate | cytosol | 1.1.1.169 | WP_069242476.1 or WP_069243460.1 | -
NAD diphosphatase | H2O + NAD+ => AMP + 2 H+ + NMN | cytosol | 3.6.1.9 | WP_040144100.1 or WP_059547740.1 | -
Nicotinamide-nucleotide adenylyltransferase | ATP + H+ + NMN => NAD+ + Diphosphate | cytosol | 2.7.7.18 | WP_040140498.1 | -
NAD kinase | ATP + NAD+ => ADP + H+ + NADP+ | cytosol | 2.7.1.23 | WP_040143470.1 | -
NAD nucleosidase | H2O + NAD+ => ADPribose + H+ + Nicotinamide | cytosol | 3.5.1.- | - | -
Nicotinamidase | H2O + Nicotinamide => Nicotinate + Ammonium | cytosol | 3.5.1.19 | WP_059547648.1 or WP_069243071.1 | -
Nicotinic acid mononucleotide pyrophosphorylase | ATP + H2O + Nicotinate + 5-Phospho-alpha-D-ribose 1-diphosphate => ADP + Nicotinate D-ribonucleotide + Phosphate + Diphosphate | cytosol | 6.3.4.21 | WP_040143739.1 | -
NAD synthase (nh3) | ATP + Deamino-NAD+ + Ammonium => AMP + H+ + NAD+ + Diphosphate | cytosol | 6.3.1.5 | WP_040138707.1 or WP_069241628.1 | -
Pyridoxamine kinase | ATP + Pyridoxamine => ADP + H+ + Pyridoxamine 5'-phosphate | cytosol | 2.7.1.35 | WP_040143796.1 | -
Ribosylnicotinamide kinase | ATP + N Ribosylnicotinamide C11H15N2O5 => ADP + H+ + NMN | cytosol | 2.7.1.22 | WP_069241473.1 | -
O-succinylbenzoate-CoA synthase | 2-Succinyl-6-hydroxy-2,4-cyclohexadiene-1-carboxylate => H2O + O-Succinylbenzoate | cytosol | 4.2.1.113 | WP_069242107.1 | -
O-succinylbenzoate-CoA ligase | ATP + CoA + O-Succinylbenzoate => AMP + Diphosphate + O-Succinylbenzoyl-CoA | cytosol | 6.2.1.26 | WP_069240923.1 | -
1,4-dihydroxy-2-napthoyl-CoA synthase | H+ + O-Succinylbenzoyl-CoA => 1,4-dihydroxy-2-napthoyl-CoA + H2O | cytosol | - | - | -
1,4-dihydroxy-2-napthoyl-CoA thioesterase | 1,4-dihydroxy-2-napthoyl-CoA + H2O => CoA + 1,4-Dihydroxy-2-naphthoate + H+ | cytosol | - | WP_040143496.1 | -
Thiamine kinase | ATP + Thiamin => ADP + H+ + Thiamin monophosphate | cytosol | 2.7.1.89 | - | -
Tyrosine lyase | S-Adenosyl-L-methionine + NADPH + L-Tyrosine => P-Cresol + 5'-Deoxyadenosine + Dehydroglycine + H+ + L-Methionine + NADP+ | cytosol | 4.1.99.19 | WP_069240808.1 | -